organ_specific_metabolic_network_Adipose_Aggregate (cfoguet/cobrafunctions): genome-scale metabolic model of an organism or community that the file does not name
File organ_specific_metabolic_network_Adipose_Aggregate.sbml in the GitHub repository cfoguet/cobrafunctions.

The model has 1711 reactions, 1222 metabolites and 1092 genes. Metabolites by compartment: cytosol 504, mitochondrion 239, extracellular space 239, endoplasmic reticulum 70, compartment x 63, Golgi apparatus 39, [ 34, compartment l 23, nucleus 10, compartment i 1.
The model file names no subsystems; reactions are grouped by the subsystem or pathway that their identifiers have in BiGG, VMH, KEGG or MetaCyc, so a group may be only a fragment of its pathway.

Subsystems (reactions, genes):
- Reactions with no subsystem: 832, 757
- Transport: 629, 359
- Exchange and demand reactions: 250, 0

Biomass reaction Biomass maintenance reaction without replication precursors: 0.0288 Eicosenoic acid + 0.0064 Adrenic acid + 0.02142 L-Alanine + 0.0064 Arachidic acid + 0.0128 Arachidonic acid + 0.01019 L-Arginine + 0.01146 L-Asparagine + 0.01146 L-Aspartic acid + 1.0641 Adenosine triphosphate + 0.2784 Cholesterol + 9e-06 Cardiolipin + 0.0064 Docosapentaenoic acid + 0.0064 Docosahexaenoic acid + 2.3e-05 Cytidine triphosphate + 0.004265 L-Cysteine + 0.024 Dodecanoic acid + 0.0096 "8,11,14-Eicosatrienoic acid" + 0.0032 Erucic acid + 0.0096 Eicosadienoic acid + 1.3248 Elaidic acid + 0.01407 L-Glutamine + 0.01407 L-Glutamic acid + 0.03261 Glycine + 2.6e-05 Guanosine triphosphate + 0.8183 Water + 0.7776 Palmitic acid + 0.112 Palmitoleic acid + 0.004687 L-Histidine + 0.01047 L-Isoleucine + 0.02076 L-Leucine + 0.5088 Linoleic acid + 0.016 Alpha-Linolenic acid + 0.01359 L-Lysine + 0.003172 L-Methionine + 0.2048 Stearic acid + 2e-06 1-Phosphatidyl-1D-Myo-Inositol + 0.000119 Phosphatidylcholine + 5.9e-05 Phosphatidylethanolamine + 0.009515 L-Phenylalanine + 0.01628 L-Proline + 2e-06 Phosphatidylserine + 0.0096 Pentadecanoic acid + 0.01353 L-Serine + 1.2e-05 Sphingomyelin + 0.000815 Triglyceride + 0.01167 L-Threonine + 0.001349 L-Tryptophan + 0.1184 Myristic acid + 0.0064 9E-Tetradecenoic Acid (N-C14:1) + 0.006359 L-Tyrosine + 1.4e-05 Uridine triphosphate + 0.01492 L-Valine => 1.0641 ADP + 1.0641 Hydrogen Ion + 1.0641 Phosphate + 0.000891 Pyrophosphate